1262894.0 (lanl/friendlyNets): Transport
Organism: Eubacterium sp. CAG:841
81 reactions and 39 genes.
The model file names no subsystems; reactions are grouped by the subsystem or pathway that their identifiers have in BiGG, VMH, KEGG or MetaCyc, so a group may be only a fragment of its pathway.

- L-methionine R-oxide [extracellular space] + H2O [cytosol] + ATP [cytosol] -> L-methionine R-oxide [cytosol] + ADP [cytosol] + Phosphate [cytosol] + H+ [cytosol]. L-methionine R-oxide transport via ABC system, encoded by CDE17737.1 and CDE17735.1.
- Pb [cytosol] + H2O [cytosol] + ATP [cytosol] -> Pb [extracellular space] + ADP [cytosol] + Phosphate [cytosol] + H+ [cytosol]. Lead (Pb+2) ABC transporter, encoded by CDE19545.1 or CDE17088.1 or CDE19659.1 or CDE17092.1.
- L-alanylglycine [extracellular space] + H2O [cytosol] + ATP [cytosol] -> L-alanylglycine [cytosol] + ADP [cytosol] + Phosphate [cytosol] + H+ [cytosol]. oligopeptide-transporting ATPase (EC 3.6.3.23, 3.A.1.5.-), encoded by CDE18274.1.
- ala-L-Thr-L [extracellular space] + H2O [cytosol] + ATP [cytosol] -> ala-L-Thr-L [cytosol] + ADP [cytosol] + Phosphate [cytosol] + H+ [cytosol]. Dipeptide transport via ABC system (ala-thr) (EC 3.A.1.5.-), encoded by CDE18274.1.
- ala-L-glu-L [extracellular space] + H2O [cytosol] + ATP [cytosol] -> ala-L-glu-L [cytosol] + ADP [cytosol] + Phosphate [cytosol] + H+ [cytosol]. Dipeptide transport via ABC system (ala-glu) (EC 3.A.1.5.-), encoded by CDE18274.1.
- Cd2+ [cytosol] + H2O [cytosol] + ATP [cytosol] -> Cd2+ [extracellular space] + ADP [cytosol] + Phosphate [cytosol] + H+ [cytosol]. Cadmium-translocating P-type ATPase (EC 3.6.3.3, 3.6.3.46, 3.A.3.-.-), encoded by CDE19545.1 or CDE17088.1 or CDE19659.1 or CDE17092.1.
- Glycerol-3-phosphate [extracellular space] + H2O [cytosol] + ATP [cytosol] -> ADP [cytosol] + Phosphate [cytosol] + H+ [cytosol] + Glycerol-3-phosphate [cytosol]. ATP phosphohydrolase (glycerol-3-phosphate-importing) (EC 3.6.3.20, 7.6.2.j), encoded by CDE18391.1 or CDE18775.1.
- L-Leucine [extracellular space] + H2O [cytosol] + ATP [cytosol] -> L-Leucine [cytosol] + ADP [cytosol] + Phosphate [cytosol] + H+ [cytosol]. nonpolar-amino-acid-transporting ATPase (EC 3.6.3.22), encoded by CDE17974.1 or CDE17973.1 or CDE17977.1 or CDE17975.1 or CDE17972.1.
- H+ [extracellular space] + chromate [cytosol] <-> chromate [extracellular space] + H+ [cytosol]. chromate transport out via proton antiport (EC 2.A.51.-.-), encoded by CDE17695.1 or CDE17694.1.
- Cys-Gly [extracellular space] + H2O [cytosol] + ATP [cytosol] -> Cys-Gly [cytosol] + ADP [cytosol] + Phosphate [cytosol] + H+ [cytosol]. oligopeptide-transporting ATPase (EC 3.6.3.23, 3.A.1.5.-), encoded by CDE18274.1.
- K+ [extracellular space] + H+ [extracellular space] <-> K+ [cytosol] + H+ [cytosol]. potassium irreversible transport via proton symporter (EC 2.A.37.-.-), encoded by CDE17940.1 or CDE17939.1.
- Gly-Met [extracellular space] + H2O [cytosol] + ATP [cytosol] -> Gly-Met [cytosol] + ADP [cytosol] + Phosphate [cytosol] + H+ [cytosol]. oligopeptide-transporting ATPase (EC 3.6.3.23, 3.A.1.5.-), encoded by CDE18274.1.
- Phosphate [extracellular space] + H2O [cytosol] + ATP [cytosol] -> ADP [cytosol] + 2 Phosphate [cytosol] + H+ [cytosol]. phosphate-transporting ATPase (EC 3.6.3.27, 3.A.1.7.-, 7.3.2.1), encoded by CDE18406.1.
- L-Methionine [extracellular space] + H2O [cytosol] + ATP [cytosol] -> L-Methionine [cytosol] + ADP [cytosol] + Phosphate [cytosol] + H+ [cytosol]. nonpolar-amino-acid-transporting ATPase (EC 3.6.3.22), encoded by CDE17736.1 or (CDE17737.1 and CDE17735.1).
- ala-L-asp-L [extracellular space] + H2O [cytosol] + ATP [cytosol] -> ala-L-asp-L [cytosol] + ADP [cytosol] + Phosphate [cytosol] + H+ [cytosol]. oligopeptide-transporting ATPase (EC 3.6.3.23, 3.A.1.5.-), encoded by CDE18274.1.
- Gly-Phe [extracellular space] + H2O [cytosol] + ATP [cytosol] -> ADP [cytosol] + Phosphate [cytosol] + H+ [cytosol] + Gly-Phe [cytosol]. Gly-Phe ABC transporters (EC 3.A.1.5.-), encoded by CDE18274.1.
- Spermidine [extracellular space] + H2O [cytosol] + ATP [cytosol] -> Spermidine [cytosol] + ADP [cytosol] + Phosphate [cytosol] + H+ [cytosol]. spermidine transport via ABC system (EC 3.6.3.31), encoded by CDE20259.1 or CDE20161.1 or CDE20158.1 or CDE20160.1 or CDE20159.1.
- D-Methionine [extracellular space] + H2O [cytosol] + ATP [cytosol] -> D-Methionine [cytosol] + ADP [cytosol] + Phosphate [cytosol] + H+ [cytosol]. D-methionine transport via ABC system (EC 7.4.2.j), encoded by CDE17737.1 and CDE17735.1.
- Gly-Cys [extracellular space] + H2O [cytosol] + ATP [cytosol] -> ADP [cytosol] + Phosphate [cytosol] + H+ [cytosol] + Gly-Cys [cytosol]. Gly-Cys ABC transporters (EC 3.A.1.5.-), encoded by CDE18274.1 or CDE18656.1 or CDE18657.1.
- Putrescine [extracellular space] + H2O [cytosol] + ATP [cytosol] -> Putrescine [cytosol] + ADP [cytosol] + Phosphate [cytosol] + H+ [cytosol]. putrescine transport via ABC system (EC 3.6.3.31), encoded by CDE20259.1 or CDE20161.1 or CDE20158.1 or CDE20160.1 or CDE20159.1.
- Gly-Gln [extracellular space] + H2O [cytosol] + ATP [cytosol] -> ADP [cytosol] + Phosphate [cytosol] + H+ [cytosol] + Gly-Gln [cytosol]. oligopeptide-transporting ATPase (EC 3.6.3.23, 3.A.1.5.-), encoded by CDE18274.1.
- Riboflavin [extracellular space] + H+ [extracellular space] <-> H+ [cytosol] + Riboflavin [cytosol]. riboflavin transport in via proton symport, encoded by CDE17861.1.
- Glycine [extracellular space] + Na+ [extracellular space] <-> Na+ [cytosol] + Glycine [cytosol]. glycine transport in via sodium symport (periplasm), encoded by CDE17373.1.
- Fe2+ [cytosol] <-> Fe2+ [extracellular space]. iron (II) transport via diffusion (extracellular to periplasm), encoded by CDE17499.1 or CDE19572.1.
- Maltose [extracellular space] + H2O [cytosol] + ATP [cytosol] -> ADP [cytosol] + Phosphate [cytosol] + H+ [cytosol] + Maltose [cytosol]. Maltose-ABC transport (EC 3.6.3.18, 3.6.3.19, 3.A.1.1.-), encoded by CDE17525.1 or CDE18389.1 or CDE18774.1 or CDE17524.1.
- Gly-Tyr [extracellular space] + H2O [cytosol] + ATP [cytosol] -> ADP [cytosol] + Phosphate [cytosol] + H+ [cytosol] + Gly-Tyr [cytosol]. Gly-Try ABC transporters (EC 3.A.1.5.-), encoded by CDE18274.1.
- Nitrate [cytosol] + 2 H+ [cytosol] + Ubiquinol-8 [cytosol] -> Nitrite [cytosol] + H2O [cytosol] + 2 H+ [extracellular space] + Ubiquinone-8 [cytosol]. Nitrate reductase (Ubiquinol-8) (periplasm) (EC 1.7.99.4), encoded by CDE19068.1.
- Cytochrome-C-red [cytosol] + 3 H+ [extracellular space] + Nitrate [cytosol] <-> Cytochrome-C-ox [cytosol] + H2O [cytosol] + Nitrite [cytosol]. Nitrate reductase cytochrome-c type (2 protons translocated), encoded by CDE19068.1.
- L-Methionine S-oxide [extracellular space] + H2O [cytosol] + ATP [cytosol] -> L-Methionine S-oxide [cytosol] + ADP [cytosol] + Phosphate [cytosol] + H+ [cytosol]. L-methionine S-oxide transport via ABC system, encoded by CDE17737.1 and CDE17735.1.
- Hg2+ [cytosol] + H2O [cytosol] + ATP [cytosol] -> Hg2+ [extracellular space] + ADP [cytosol] + Phosphate [cytosol] + H+ [cytosol]. Mercury (Hg+2) ABC transporter (periplasm), encoded by CDE19545.1 or CDE17088.1 or CDE19659.1 or CDE17092.1.
- Ala-Leu [extracellular space] + H2O [cytosol] + ATP [cytosol] -> ADP [cytosol] + Phosphate [cytosol] + H+ [cytosol] + Ala-Leu [cytosol]. oligopeptide-transporting ATPase (EC 3.6.3.23, 3.A.1.5.-), encoded by CDE18274.1.
- gly-asp-L [extracellular space] + H2O [cytosol] + ATP [cytosol] -> ADP [cytosol] + Phosphate [cytosol] + H+ [cytosol] + gly-asp-L [cytosol]. oligopeptide-transporting ATPase (EC 3.6.3.23), encoded by CDE18274.1.
- Phosphate [extracellular space] + 3 Na+ [extracellular space] <-> Phosphate [cytosol] + 3 Na+ [cytosol]. phosphate transport in/out via three Na+ symporter (EC 2.A.58.-.-), encoded by CDE19496.1.
- gly-pro-L [extracellular space] + H2O [cytosol] + ATP [cytosol] -> ADP [cytosol] + Phosphate [cytosol] + H+ [cytosol] + gly-pro-L [cytosol]. Dipeptide transport via ABC system (gly-pro-L) (EC 3.A.1.5.-), encoded by CDE18274.1.
- Gly-Leu [extracellular space] + H2O [cytosol] + ATP [cytosol] -> ADP [cytosol] + Phosphate [cytosol] + H+ [cytosol] + Gly-Leu [cytosol]. Gly-Leu ABC transporters (EC 3.A.1.5.-), encoded by CDE18274.1.
- L-Isoleucine [extracellular space] + H2O [cytosol] + ATP [cytosol] -> ADP [cytosol] + Phosphate [cytosol] + H+ [cytosol] + L-Isoleucine [cytosol]. nonpolar-amino-acid-transporting ATPase (EC 3.6.3.22), encoded by CDE17977.1 or CDE17974.1 or CDE17973.1 or CDE17975.1 or CDE17972.1.
- BIOT [extracellular space] + H2O [cytosol] + ATP [cytosol] -> BIOT [cytosol] + ADP [cytosol] + Phosphate [cytosol] + H+ [cytosol]. Biotin ABC transporter, encoded by CDE17231.1.
- gly-glu-L [extracellular space] + H2O [cytosol] + ATP [cytosol] -> ADP [cytosol] + Phosphate [cytosol] + H+ [cytosol] + gly-glu-L [cytosol]. Dipeptide transport via ABC system (gly-glu), encoded by CDE18274.1.
- Ala-Gln [extracellular space] + H2O [cytosol] + ATP [cytosol] -> ADP [cytosol] + Phosphate [cytosol] + H+ [cytosol] + Ala-Gln [cytosol]. oligopeptide-transporting ATPase (EC 3.6.3.23, 3.A.1.5.-), encoded by CDE18274.1.
- Uracil [extracellular space] + H+ [extracellular space] <-> H+ [cytosol] + Uracil [cytosol]. Uracil permease (EC 2.A.40.-.-), encoded by CDE17577.1.
- met-L-ala-L [extracellular space] + H2O [cytosol] + ATP [cytosol] -> ADP [cytosol] + Phosphate [cytosol] + H+ [cytosol] + met-L-ala-L [cytosol]. Dipeptide transport via ABC system (met-ala) (EC 3.A.1.5.-), encoded by CDE18274.1.
- L-Valine [extracellular space] + H2O [cytosol] + ATP [cytosol] -> ADP [cytosol] + Phosphate [cytosol] + H+ [cytosol] + L-Valine [cytosol]. nonpolar-amino-acid-transporting ATPase (EC 3.6.3.22), encoded by CDE17977.1 or CDE17974.1 or CDE17973.1 or CDE17975.1 or CDE17972.1.
- gly-asn-L [extracellular space] + H2O [cytosol] + ATP [cytosol] -> gly-asn-L [cytosol] + ADP [cytosol] + Phosphate [cytosol] + H+ [cytosol]. Dipeptide transport via ABC system (gly-asn) (EC 3.A.1.5.-), encoded by CDE18274.1.
- Ala-His [extracellular space] + H2O [cytosol] + ATP [cytosol] -> ADP [cytosol] + Phosphate [cytosol] + H+ [cytosol] + Ala-His [cytosol]. oligopeptide-transporting ATPase (EC 3.6.3.23, 3.A.1.5.-), encoded by CDE18274.1.
- H2O [cytosol] -> H2O [extracellular space]. H2Ot5, no gene assigned.
- Mg [extracellular space] + H2O [cytosol] + ATP [cytosol] -> Mg [cytosol] + ADP [cytosol] + Phosphate [cytosol] + H+ [cytosol]. Mg2+-importing ATPase (EC 3.6.3.2, 7.2.2.m), no gene assigned.
- fe3 [extracellular space] + H2O [cytosol] + ATP [cytosol] -> fe3 [cytosol] + ADP [cytosol] + Phosphate [cytosol] + H+ [cytosol]. ATP phosphohydrolase (ferric-ion-transporting) (EC 3.6.3.30, 7.2.2.e), no gene assigned.
- O2 [extracellular space] <-> O2 [cytosol]. O2 transport via diffusion, no gene assigned.
- CO2 [extracellular space] <-> CO2 [cytosol]. CO2 transporter via diffusion, no gene assigned.
- H+ [extracellular space] + Adenosine [extracellular space] -> H+ [cytosol] + Adenosine [cytosol]. ADNt2r, no gene assigned.
- H+ [extracellular space] + 4-Hydroxybenzoate [extracellular space] -> 4-Hydroxybenzoate [cytosol] + H+ [cytosol]. 4-Hydroxybenzoate transport via proton symport, no gene assigned.
- CoA [extracellular space] -> CoA [cytosol]. CoA transporter, no gene assigned.
- H+ [extracellular space] + Inosine [extracellular space] -> H+ [cytosol] + Inosine [cytosol]. INSt2r, no gene assigned.
- Ca2+ [extracellular space] + H+ [cytosol] -> Ca2+ [cytosol] + H+ [extracellular space]. calcium transport in/out via proton antiporter (EC 2.A.19.-.-), no gene assigned.
- Nicotinamide ribonucleotide [extracellular space] -> Nicotinamide ribonucleotide [cytosol]. NMN permease (periplasm), no gene assigned.
- 7-8-Diaminononanoate [cytosol] + H+ [cytosol] -> H+ [extracellular space] + 7-8-Diaminononanoate [extracellular space]. Transport of 7,8-diaminononanoate, extracellular, no gene assigned.
- H+ [extracellular space] + Tetrathionate [extracellular space] -> Tetrathionate [cytosol] + H+ [cytosol]. Tetrathionate transport in via proton symport, no gene assigned.
- S-Adenosyl-L-methionine [extracellular space] + H+ [extracellular space] -> S-Adenosyl-L-methionine [cytosol] + H+ [cytosol]. S-adenosylmethionine permease SAM3, no gene assigned.
- H+ [extracellular space] + Deoxyadenosine [extracellular space] -> H+ [cytosol] + Deoxyadenosine [cytosol]. Transport of deoxyadenosine, extracellular, no gene assigned.
- L-Arginine [extracellular space] + H+ [extracellular space] -> L-Arginine [cytosol] + H+ [cytosol]. ARGt2, no gene assigned.
- H2O [cytosol] + ATP [cytosol] + Heme [extracellular space] -> ADP [cytosol] + Phosphate [cytosol] + Heme [cytosol] + H+ [cytosol]. Heme transport via ABC system, no gene assigned.
- H+ [extracellular space] + Thiamin [extracellular space] -> H+ [cytosol] + Thiamin [cytosol]. Thiamine transporter, no gene assigned.
- L-Lysine [extracellular space] + H+ [extracellular space] -> L-Lysine [cytosol] + H+ [cytosol]. L-lysine transport in via proton symport (periplasm), no gene assigned.
- Zn2+ [extracellular space] + H+ [cytosol] + K+ [cytosol] -> Zn2+ [cytosol] + H+ [extracellular space] + K+ [extracellular space]. ZN2t4, no gene assigned.
- L-Tryptophan [extracellular space] + H+ [extracellular space] -> L-Tryptophan [cytosol] + H+ [cytosol]. L-tryptophan transport in via proton symport (EC 2.A.3.1.-), no gene assigned.
- NADP [extracellular space] -> NADP [cytosol]. NADP transporter, no gene assigned.
- Mn2+ [extracellular space] + H+ [extracellular space] -> Mn2+ [cytosol] + H+ [cytosol]. manganese transport in via proton symport (EC 2.A.55.-.-), no gene assigned.
- Co2+ [extracellular space] -> Co2+ [cytosol]. cobalt (Co+2) transport via diffusion (extracellular to periplasm), no gene assigned.
- H+ [extracellular space] + 8-Amino-7-oxononanoate [extracellular space] -> H+ [cytosol] + 8-Amino-7-oxononanoate [cytosol]. Transport of 8-amino-7-oxononanoate, extracellular, no gene assigned.
- H+ [extracellular space] + Folate [extracellular space] -> H+ [cytosol] + Folate [cytosol]. folate transport via proton simport, no gene assigned.
- 2-Oxobutyrate [cytosol] -> 2-Oxobutyrate [extracellular space]. 2obut transporter (mitochondrial), no gene assigned.
- 1,2-Diacyl-sn-glycerol dioctadecanoyl [extracellular space] -> 1,2-Diacyl-sn-glycerol dioctadecanoyl [cytosol]. 1,2 diacylglycerol transport via flipping (periplasm to cytoplasm, n-C18:0), no gene assigned.
- H2O [cytosol] + ATP [cytosol] + GSH [extracellular space] -> ADP [cytosol] + Phosphate [cytosol] + GSH [cytosol] + H+ [cytosol]. Reduced glutathione via ABC system (periplasm) (EC 7.4.2.i), no gene assigned.
- H+ [cytosol] + 2 Cl- [extracellular space] -> H+ [extracellular space] + 2 Cl- [cytosol]. Chloride/proton antiport, no gene assigned.
- 2 H+ [cytosol] + Mg [extracellular space] -> 2 H+ [extracellular space] + Mg [cytosol]. magnesium (Mg+2) transport in/out via proton antiport (periplasm), no gene assigned.
- H+ [cytosol] + fe3 [extracellular space] -> H+ [extracellular space] + fe3 [cytosol]. TRANS-RXNBWI-115525, no gene assigned.
- Succinate [extracellular space] + 2 H+ [extracellular space] -> Succinate [cytosol] + 2 H+ [cytosol]. succinate transport via proton symport (2 H), no gene assigned.
- Cu2+ [extracellular space] + H2O [cytosol] + ATP [cytosol] -> Cu2+ [cytosol] + ADP [cytosol] + Phosphate [cytosol] + H+ [cytosol]. Copper transport via ABC system, encoded by CDE19545.1 or CDE17088.1 or CDE19659.1 or CDE17092.1.
- H2O [cytosol] + ATP [cytosol] + Cu2+ [cytosol] -> ADP [cytosol] + Phosphate [cytosol] + Cu2+ [extracellular space] + H+ [cytosol]. Copper-transporting ATPase (EC 3.6.3.-, 3.6.3.4, 3.A.3.-.-), encoded by CDE19545.1 or CDE17088.1 or CDE19659.1 or CDE17092.1.
- cytochrome-aa-red [cytosol] + 0.5 O2 [cytosol] + 4 H+ [cytosol] -> cytochrome-aa-ox [cytosol] + H2O [cytosol] + 2 H+ [extracellular space]. cytochrome-aa oxidase (2 protons translocated), no gene assigned.
- Menaquinol 8 [cytosol] + cytochrome-aa-ox [cytosol] -> 2 H+ [extracellular space] + Menaquinone 8 [cytosol] + cytochrome-aa-red [cytosol]. cytochrome-aa reductase (menaquinol: 2 protons), no gene assigned.

Genes: CDE17737.1, CDE17735.1, CDE19545.1, CDE17088.1, CDE19659.1, CDE17092.1, CDE18274.1, CDE18391.1, CDE18775.1, CDE17974.1, CDE17973.1, CDE17977.1, CDE17975.1, CDE17972.1, CDE17695.1, CDE17694.1, CDE17940.1, CDE17939.1, CDE18406.1, CDE17736.1, CDE20259.1, CDE20161.1, CDE20158.1, CDE20160.1, CDE20159.1, CDE18656.1, CDE18657.1, CDE17861.1, CDE17373.1, CDE17499.1, CDE19572.1, CDE17525.1, CDE18389.1, CDE18774.1, CDE17524.1, CDE19068.1, CDE19496.1, CDE17231.1, CDE17577.1